JX_bin_33_pep (JianfengLiu1/Biohydrogen_GEMs_iMeta): Pyruvate metabolism
Organism: an organism or community that the file does not name
5 reactions and 2 genes.
The model file names no subsystems; reactions are grouped by the subsystem or pathway that their identifiers have in BiGG, VMH, KEGG or MetaCyc, so a group may be only a fragment of its pathway.

reaction | equation | compartment | EC | gene rule | PMID
ACS: Acetyl-CoA synthetase | Acetate + ATP + CoA -> Acetyl-CoA + AMP + Diphosphate | cytosol | 6.2.1.1 | JX_bin_33_GM000752 | -
PTAr: Phosphotransacetylase | Acetyl-CoA + Phosphate <-> Acetyl phosphate + CoA | cytosol | 2.3.1.8 | - | -
SUCOAACTr: Succinyl-CoA:acetate CoA transferase | Acetate + Succinyl-CoA <-> Acetyl-CoA + Succinate | cytosol | 2.8.3.18 | - | -
ITPOXAL | CO2 + IDP + Phosphoenolpyruvate -> ITP + Oxaloacetate | cytosol | - | - | -
NAabcO: Sodium transport out via ABC system | ATP [cytosol] + H2O [cytosol] + Sodium [cytosol] -> ADP [cytosol] + H+ [cytosol] + Sodium [extracellular space] + Phosphate [cytosol] | several | 3.6.3.15, 3.6.3.7 | JX_bin_33_GM001367 | -

Genes: JX_bin_33_GM000752, JX_bin_33_GM001367